Alternate Carbon Metabolism in Roseburia faecis 2789STDY5608863
Subsystem of EMBL GEMs Roseburia faecis 2789STDY5608863, a genome-scale metabolic model of Roseburia faecis 2789STDY5608863. It holds 74 reactions and 67 genes.
The model file names no subsystems; reactions are grouped by the subsystem or pathway that their identifiers have in BiGG, VMH, KEGG or MetaCyc, so a group may be only a fragment of its pathway.

reaction | equation | compartment | EC | gene rule | PMID
S-Propane-1,2-diol facilitated transport | (S)-Propane-1,2-diol [extracellular space] ⇌ (S)-Propane-1,2-diol [cytosol] | several | - | - | -
Lacaldehyde reductase (S-propane-1,2-diol forming) | H+ + L-Lactaldehyde + NADH ⇌ (S)-Propane-1,2-diol + NAD+ | cytosol | 1.1.1.77 | fucO | -
N-acetylmuramate 6-phosphate hydrolase | N-acetylmuramate 6-phosphate + H2O → N-Acetyl-D-glucosamine 6-phosphate + D-Lactate | cytosol | 4.2.1.126 | - | -
N-acetylglucosamine-6-phosphate deacetylase | N-Acetyl-D-glucosamine 6-phosphate + H2O → Acetate + D-Glucosamine 6-phosphate | cytosol | 3.5.1.25 | nagA or WP_055262614.1 | -
Glucosamine-6-phosphate deaminase | D-Glucosamine 6-phosphate + H2O → D-Fructose 6-phosphate + Ammonium | cytosol | 3.5.99.6 | WP_055262615.1 | -
D-fructose 6-phosphate phosphatase | D-Fructose 6-phosphate + H2O → D-Fructose + Phosphate | cytosol | - | WP_055263402.1 | -
Hexokinase (D-fructose:ATP) | ATP + D-Fructose → ADP + D-Fructose 6-phosphate + H+ | cytosol | 2.7.1.4 | WP_055262213.1 or WP_055264171.1 | -
Mannose-6-phosphate isomerase | D-Mannose 6-phosphate ⇌ D-Fructose 6-phosphate | cytosol | 5.3.1.8 | WP_055263909.1 or WP_055263963.1 | -
N-acetylmannosamine 6-phosphate epimerase | N-Acetyl-D-mannosamine 6-phosphate ⇌ N-Acetyl-D-glucosamine 6-phosphate | cytosol | 5.1.3.9 | WP_055262620.1 | -
N-Acetylneuraminate lyase | N-Acetylneuraminate → N-Acetyl-D-mannosamine + Pyruvate | cytosol | 4.1.3.3 | - | -
N-acetyl-D-mannosamine kinase | N-Acetyl-D-mannosamine + ATP → N-Acetyl-D-mannosamine 6-phosphate + ADP + H+ | cytosol | 2.7.1.60 | WP_055262313.1 | -
Methylisocitrate lyase | Methylisocitrate ⇌ Pyruvate + Succinate | cytosol | 4.1.3.30 | - | -
3-oxoacid CoA-transferase (Succinyl-CoA: 3-methylbutanoate) | Succinyl-CoA + 3-Methylbutanoic acid ⇌ Succinate + Isovaleryl-CoA | cytosol | - | WP_055264027.1 | -
4-methyl-2-oxopentaoate dehydrogenase (ferredoxin) | 4-Methyl-2-oxopentanoate + CoA + Ferredoxin (oxidized form 4:2) ⇌ CO2 + H+ + Isovaleryl-CoA + Ferredoxin (reduced form 4:2) | cytosol | - | - | -
Butyraldehyde:ferredoxin oxidoreductase | Butanal + H2O + Ferredoxin (oxidized form 4:2) ⇌ Butyrate (n-C4:0) + 3 H+ + Ferredoxin (reduced form 4:2) | cytosol | - | - | -
3-methyl-2-oxobutanoate dehydrogenase (ferredoxin) | 3-Methyl-2-oxobutanoate + CoA + Ferredoxin (oxidized form 4:2) ⇌ CO2 + H+ + Isobutyryl-CoA + Ferredoxin (reduced form 4:2) | cytosol | - | - | -
Propanoyl-CoA: succinate CoA-transferase | Propanoyl-CoA + Succinate → Propionate (n-C3:0) + Succinyl-CoA | cytosol | 2.8.3.1 | WP_055264027.1 | -
Acetate-CoA ligase (ADP-forming) | ATP + CoA + Propionate (n-C3:0) → ADP + Phosphate + Propanoyl-CoA | cytosol | 6.2.1.13 | - | -
2-methylcitrate synthase | H2O + Oxaloacetate + Propanoyl-CoA → 2-Methylcitrate + CoA + H+ | cytosol | 2.3.3.5 | WP_055263016.1 | -
Phosphate acetyltransferase | Phosphate + Propanoyl-CoA → CoA + Propanoyl phosphate | cytosol | 2.3.1.8 | pta | -
Propionate kinase | ADP + Propanoyl phosphate ⇌ ATP + Propionate (n-C3:0) | cytosol | 2.7.2.15 | WP_055262154.1 | -
Alcohol dehydrogenase (glycerol) | D-Glyceraldehyde + H+ + NADH ⇌ Glycerol + NAD+ | cytosol | 1.1.1.72 | - | -
Glycerol dehydrogenase | Glycerol + NAD+ → Dihydroxyacetone + H+ + NADH | cytosol | 1.1.1.6 | WP_055262471.1 | -
Glycerol kinase | ATP + Glycerol → ADP + Glycerol 3-phosphate + H+ | cytosol | 2.7.1.30 | WP_055261100.1 | -
Glycerol-3-phosphatase | Glycerol 3-phosphate + H2O → Glycerol + Phosphate | cytosol | 3.1.3.21 | WP_055263402.1 | -
L-fucose isomerase | D Arabinose ⇌ D-Ribulose | cytosol | 5.3.1.3 | mutS | -
L-arabinose isomerase | L-Arabinose ⇌ L-Ribulose | cytosol | 5.3.1.4 | WP_055260872.1 | -
L-ribulokinase (L-ribulose) | ATP + L-Ribulose → ADP + H+ + L-Ribulose 5-phosphate | cytosol | 2.7.1.16 | WP_055260874.1 | -
L-ribulose-phosphate 4-epimerase | L-Ribulose 5-phosphate ⇌ D-Xylulose 5-phosphate | cytosol | 5.1.3.4 | ACIRUI_RS12845 | -
3,5-cyclic-nucleotide phosphodiesterase | H2O + Cyclic diguanosine monophosphate → H+ + 5-Phosphoguanylyl(3->5)guanosine | cytosol | - | WP_022045997.1 or WP_055260820.1 or WP_055261634.1 or WP_055262225.1 or WP_055262517.1 or WP_055262653.1 or WP_055262751.1 or WP_055263568.1 or WP_055264037.1 | -
Beta-fructofuranosidase | H2O + Sucrose 6-phosphate → D-Fructose + D-Glucose 6-phosphate | cytosol | 3.2.1.26 | WP_022045549.1 or WP_055260933.1 | -
Phosphoglucomutase | D-Glucose 1-phosphate ⇌ D-Glucose 6-phosphate | cytosol | 5.4.2.5 | ACIRUI_RS08550 or ACIRUI_RS05795 or ACIRUI_RS12580 or gpmI or WP_055264474.1 | -
Alpha,alpha-trehalose-phosphate synthase (UDP-forming) | D-Glucose 6-phosphate + UDPglucose → H+ + Alpha,alpha'-Trehalose 6-phosphate + UDP | cytosol | 2.4.1.15 | - | -
Trehalose-6-phosphate hydrolase | H2O + Alpha,alpha'-Trehalose 6-phosphate → D-Glucose 6-phosphate + D-Glucose | cytosol | 3.2.1.93 | WP_082424023.1 | -
Fructose-1-phosphate kinase | ATP + D-Fructose 1-phosphate → ADP + D-Fructose 1,6-bisphosphate + H+ | cytosol | 2.7.1.56 | WP_055262658.1 | -
A-galactosidase (melibiose) | H2O + Melibiose → D-Galactose + D-Glucose | cytosol | 3.2.1.22 | WP_055260848.1 or WP_055262587.1 | -
Galactokinase | ATP + D-Galactose ⇌ ADP + Alpha-D-Galactose 1-phosphate + H+ | cytosol | 2.7.1.6 | WP_055263148.1 | -
Galactitol-1-phosphate dehydrogenase | Galactitol 1-phosphate + NAD+ ⇌ H+ + NADH + D-Tagatose 6-phosphate | cytosol | 1.1.1.251, 1.1.1. | WP_055262215.1 | -
Phosphofructokinase | ATP + D-Tagatose 6-phosphate → ADP + H+ + D-Tagatose 1,6-biphosphate | cytosol | 2.7.1.56 | pfkA or WP_022046494.1 or WP_055264347.1 | -
Tagatose-bisphosphate aldolase | D-Tagatose 1,6-biphosphate ⇌ Dihydroxyacetone phosphate + Glyceraldehyde 3-phosphate | cytosol | 4.1.2.40 | - | -
Rhamnulose-1-phosphate aldolase | L-Rhamnulose 1-phosphate ⇌ Dihydroxyacetone phosphate + L-Lactaldehyde | cytosol | 4.1.2.19 | WP_022045843.1 | -
Ketoinositol reductase | Myo-Inositol + NADP+ ⇌ H+ + NADPH + 2-Inosose | cytosol | - | WP_022045664.1 | -
B-galactosidase | H2O + Lactose → D-Galactose + D-Glucose | cytosol | 3.2.1.23 | ACIRUI_RS11570 or WP_055260826.1 or WP_055263020.1 | -
B-galactosidase | H2O + Lactose → D-Galactose + D-Glucose | periplasm | 3.2.1.23 | WP_055260826.1 | -
Lyxose isomerase | L-Lyxose → L-Xylulose | cytosol | 5.3.1.- | WP_022045842.1 | -
L-xylulokinase | ATP + L-Xylulose → ADP + H+ + L-Xylulose 5-phosphate | cytosol | 2.7.1.53 | - | -
L-xylulose 5-phosphate 3-epimerase | L-Xylulose 5-phosphate → L-Ribulose 5-phosphate | cytosol | 5.1.3.22 | ACIRUI_RS12845 | -
2-Oxobutanoate formate lyase | 2-Oxobutanoate + CoA → Formate + Propanoyl-CoA | cytosol | 2.3.1.54 | WP_055263867.1 and WP_055263869.1 | -
Phosphoglycolate phosphatase | 2-Phosphoglycolate + H2O → Glycolate + Phosphate | cytosol | 3.1.3.18 | ACIRUI_RS05795 or WP_055262122.1 or WP_055262512.1 | -
Phosphomannomutase | D-Mannose 1-phosphate ⇌ D-Mannose 6-phosphate | cytosol | 5.4.2.8 | WP_055263975.1 or WP_055264331.1 | -
Mannose 6-phosphate phosphatase | H2O + D-Mannose 6-phosphate → D-Mannose + Phosphate | cytosol | - | WP_055263402.1 | -
Hexokinase (D-mannose:ATP) | ATP + D-Mannose → ADP + H+ + D-Mannose 6-phosphate | cytosol | 2.7.1.7 | - | -
Phosphopentomutase | Alpha-D-Ribose 1-phosphate ⇌ Alpha-D-Ribose 5-phosphate | cytosol | 5.4.2, 5.4.2.2, 5.4.2.7 | WP_055262848.1 | -
Ribose 5-phosphate phosphatase | H2O + Alpha-D-Ribose 5-phosphate → Phosphate + D-Ribose | cytosol | - | WP_055263402.1 | -
Ribokinase | ATP + D-Ribose → ADP + H+ + Alpha-D-Ribose 5-phosphate | cytosol | 2.7.1.15 | - | -
Phosphopentomutase 2 (deoxyribose) | 2-Deoxy-D-ribose 1-phosphate ⇌ 2-Deoxy-D-ribose 5-phosphate | cytosol | 5.4.2.7 | WP_055262848.1 | -
L-rhamnose isomerase | L-Rhamnose ⇌ L-Rhamnulose | cytosol | 5.3.1.14 | WP_022045842.1 | -
Rhamnulokinase | ATP + L-Rhamnulose → ADP + H+ + L-Rhamnulose 1-phosphate | cytosol | 2.7.1.5 | WP_022045841.1 | -
Sucrose hydrolyzing enzyme | H2O + Sucrose → D-Fructose + D-Glucose | cytosol | 3.2.1.48 | WP_022045549.1 or WP_055260933.1 or WP_082424023.1 | -
UDPglucose 4-epimerase | UDPglucose ⇌ UDPgalactose | cytosol | 5.1.3.2 | galE or WP_055261036.1 or WP_055264333.1 | -
Xylose isomerase | D-Xylose ⇌ D-Xylulose | cytosol | 5.3.1.5 | - | -
Xylulokinase | ATP + D-Xylulose → ADP + H+ + D-Xylulose 5-phosphate | cytosol | 2.7.1.17 | WP_022046339.1 | -
Amylomaltase (maltotriose) | Maltose + Maltotriose → D-Glucose + Maltotetraose | cytosol | 2.4.1.25 | WP_055261480.1 | -
Amylomaltase (maltotetraose) | Maltose + Maltotetraose → D-Glucose + Maltopentaose | cytosol | 2.4.1.25 | WP_055261480.1 | -
Amylomaltase (maltopentaose) | Maltose + Maltopentaose → D-Glucose + Maltohexaose | cytosol | 2.4.1.25 | WP_055261480.1 | -
Amylomaltase (maltohexaose) | Maltose + Maltohexaose → D-Glucose + Maltoheptaose | cytosol | 2.4.1.25 | WP_055261480.1 | -
Maltodextrin glucosidase (maltoheptaose) | H2O + Maltoheptaose → D-Glucose + Maltohexaose | cytosol | 3.2.1.20 | WP_055262587.1 or WP_082424023.1 | -
Maltodextrin glucosidase (maltohexaose) | H2O + Maltohexaose → D-Glucose + Maltopentaose | cytosol | 3.2.1.20 | WP_055262587.1 or WP_082424023.1 | -
Maltodextrin glucosidase (maltopentaose) | H2O + Maltopentaose → D-Glucose + Maltotetraose | cytosol | 3.2.1.74 | WP_055262587.1 or WP_082424023.1 | -
Maltodextrin glucosidase (maltotetraose) | H2O + Maltotetraose → D-Glucose + Maltotriose | cytosol | - | WP_055262587.1 or WP_055262826.1 or WP_082424023.1 | -
Maltodextrin glucosidase (maltotriose) | H2O + Maltotriose → D-Glucose + Maltose | cytosol | 3.2.1.20 | WP_055262587.1 or WP_055262826.1 or WP_082424023.1 | -
Maltodextrin phosphorylase (maltopentaose) | Maltopentaose + Phosphate ⇌ D-Glucose 1-phosphate + Maltotetraose | cytosol | 2.4.1.1 | WP_055261750.1 | -
Maltodextrin phosphorylase (maltohexaose) | Maltohexaose + Phosphate ⇌ D-Glucose 1-phosphate + Maltopentaose | cytosol | 2.4.1.1 | WP_055261750.1 | -
Maltodextrin phosphorylase (maltoheptaose) | Maltoheptaose + Phosphate ⇌ D-Glucose 1-phosphate + Maltohexaose | cytosol | 2.4.1.1 | WP_055261750.1 | -